Path2Models BMID000000140335: Isoquinoline alkaloid biosynthesis
Organism: Prochlorococcus marinus (strain SARG / CCMP1375 / SS120)
2 reactions and 2 genes.
The model assigns no subsystems; reactions are grouped by the KEGG pathway of their KEGG reaction, so a group may be only a fragment of its pathway. Arrows are two-way because the pipeline did not curate directions.

1. L-tyrosine:2-oxoglutarate aminotransferase (MNXR32524_i), EC 2.6.1.1, 2.6.1.5, 2.6.1.57, 2.6.1.9
   2-oxoglutarate + L-tyrosine zwitterion <-> 3-(4-hydroxyphenyl)pyruvate + L-glutamate  (intracellular)
   Genes: Pro1018 or Pro0211

2. L-Tyrosine:oxygen oxidoreductase (deaminating) (MNXR14134_i), EC 1.4.3.2
   H(+) + H2O + dioxygen + L-tyrosine zwitterion <-> H(+) + NH4(+) + 3-(4-hydroxyphenyl)pyruvate + hydrogen peroxide  (intracellular)
   Genes: Pro0211 or Pro1018